EMBL GEMs Xanthomonas massiliensis SN8: genome-scale metabolic model of Xanthomonas massiliensis SN8
Built automatically with CarveMe from the RefSeq genome (Machado et al. 2018, PMID 30192979).

The model has 1584 reactions, 1135 metabolites and 692 genes. Metabolites by compartment: cytosol 774, periplasm 216, extracellular space 145.
The model file names no subsystems; reactions are grouped by the subsystem or pathway that their identifiers have in BiGG, VMH, KEGG or MetaCyc, so a group may be only a fragment of its pathway.

Subsystems (reactions, genes):
- Glycerophospholipid metabolism: 170, 22
- Exchange and demand reactions: 145, 0
- Transport, Inner Membrane: 122, 27
- Cell Envelope Biosynthesis: 115, 44
- Cofactor and Prosthetic Group Biosynthesis: 112, 96
- Nucleotide Salvage Pathway: 91, 54
- Transport, Outer Membrane Porin: 74, 5
- Membrane Lipid Metabolism: 59, 33
- Alternate Carbon Metabolism: 54, 52
- Transport: 47, 31
- Transport, extracellular: 40, 25
- Inorganic Ion Transport and Metabolism: 34, 28
- Arginine and proline metabolism: 32, 22
- Murein Recycling: 24, 17
- Purine and Pyrimidine Biosynthesis: 22, 18
- Transport, Outer Membrane: 21, 10
- Lipopolysaccharide Biosynthesis / Recycling: 21, 14
- Valine, leucine, and isoleucine metabolism: 20, 13
- Tyrosine, Tryptophan, and Phenylalanine Metabolism: 20, 22
- Reactions with no subsystem: 20, 16
- Lysine metabolism: 16, 10
- Histidine metabolism: 16, 16
- Glycolysis / Gluconeogenesis: 16, 19
- Methionine Metabolism: 15, 12
- Oxidative Phosphorylation: 13, 21
- Folate Metabolism: 12, 14
- Threonine and Lysine Metabolism: 12, 13
- Murein Biosynthesis: 12, 8
- Pyruvate metabolism: 11, 15
- Cysteine Metabolism: 11, 14
- Pentose phosphate pathway: 11, 10
- PHAs Metabolism: 10, 1
- Citric Acid Cycle: 10, 14
- Glycine and Serine Metabolism: 8, 10
- Aromatic Compounds Degradation, B Ketoadipate pathway: 7, 8
- Lipids: 6, 3
- Alanine and Aspartate Metabolism: 6, 8
- Amino acids and related molecules: 6, 3
- Anaplerotic Reactions: 6, 6
- Tyrosine metabolism: 5, 4
- Nitrogen metabolism: 5, 6
- Methylglyoxal Metabolism: 5, 6
- Valine, leucine and isoleucine degradation: 5, 3
- Sulfur metabolism: 4, 1
- Glutamate metabolism: 4, 6
- NAD Metabolism: 4, 3
- Fatty Acid Degradation: 3, 4
- Vitamins and Cofactor Biosynthesis: 3, 3
- Butanoate metabolism: 3, 2
- Nucleotides and nucleic acids: 3, 2
- Nucleotide Metabolism: 3, 3
- Folate biosynthesis: 3, 1
- Fatty acid activation: 3, 2
- Central Metabolism: 3, 4
- Galactose metabolism: 3, 0
- Glycine, serine, alanine, and threonine metabolism: 3, 3
- Glyoxylate Metabolism: 3, 3
- Amino Acid Metabolism: 3, 3
- Purine synthesis: 2, 1
- TCA cycle: 2, 2
- Glycerolipid metabolism: 2, 3
- Carbohydrates and related molecules: 2, 2
- Glycine, serine and threonine metabolism: 2, 1
- Aromatic Compound degradation: 2, 0
- Aromatic Compounds Degradation, Toluene Pathway: 2, 1
- Other Amino Acid Metabolism: 2, 3
- Membrane bioenergetics: 2, 1
- Pyrimidine metabolism: 2, 2
- Riboflavin metabolism: 2, 3
- Energy Metabolism: 2, 1
- Glucan Metabolism: 2, 1
- Glyoxylate and dicarboxylate metabolism: 2, 2
- Terpenoid backbone biosynthesis: 2, 2
- Biomass and maintenance functions: 2, 3
- Gluconeogenesis: 2, 2
- Respiration: 2, 2
- Xylan Metabolism: 2, 1
- Benzoate degradation: 1, 1
- Urea cycle and metabolism of amino groups: 1, 1
- Nucleotides: 1, 1
- Thiamine metabolism: 1, 0
- Coenzymes and prosthetic groups: 1, 0
- IMP Biosynthesis: 1, 2
- Starch and sucrose metabolism: 1, 1
- Cellulose Metabolism: 1, 1
- Purine metabolism: 1, 0
- Phenylacetyl-CoA pathway: 1, 0
- Tetrahydrobiopterin: 1, 1
- Methane metabolism: 1, 1
- Glycolysis: 1, 2
- Glutathione metabolism: 1, 2
- Citrate cycle (TCA cycle): 1, 1
- Channel-type facilitator: 1, 5
- Laminarine Metabolism: 1, 1
- Fructose and mannose metabolism: 1, 1
- 1 2 Propanediol Catabolism: 1, 0
- Propanoate metabolism: 1, 2
- Other: 1, 0
- Nitrite metabolism: 1, 1
- Phenylalanine metabolism: 1, 0
- Homogentisate Pathway: 1, 1
- Fatty Acid Metabolism: 1, 1
- Vitamin B6 metabolism: 1, 2
- Alanine, aspartate and glutamate metabolism: 1, 0
- Oxidoreduction of electron transfer metabolites: 1, 0
- Lipopolysaccharide biosynthesis: 1, 0
- Cofactor and Prosthetic Group Metabolism: 1, 4
- Tryptophan metabolism: 1, 1

Biomass reaction Biomass reaction: 0.000215957 10-Formyltetrahydrofolate + 0.497466 L-Alanine + 0.000215957 S-Adenosyl-L-methionine + 0.286451 L-Arginine + 0.233442 L-Asparagine + 0.233442 L-Aspartate + 52.4155 ATP + 0.00504062 Calcium + 0.00504062 Chloride + 0.000557809 Coenzyme A + 9.68419e-05 Co2+ + 0.129292 CTP + 0.000686609 Cu2+ + 0.0886878 L-Cysteine + 0.0253397 DATP + 0.0261638 DCTP + 0.0261638 DGTP + 0.0253397 DTTP + 0.000215957 Flavin adenine dinucleotide oxidized + 0.00650293 Fe2+ + 0.00756142 Fe3+ + 0.254849 L-Glutamine + 0.254849 L-Glutamate + 0.59329 Glycine + 0.208303 GTP + 47.0666 H2O + 0.0917461 L-Histidine + 0.281354 L-Isoleucine + 0.189029 Potassium + 0.436303 L-Leucine + 0.332324 L-Lysine + 0.148832 L-Methionine + 0.00840103 Magnesium + 0.000215957 5,10-Methylenetetrahydrofolate + 0.000669178 Mn2+ + 9.68419e-05 Menaquinol 8 + 0.00177318 Nicotinamide adenine dinucleotide + 0.000432883 Nicotinamide adenine dinucleotide phosphate + 0.179414 L-Phenylalanine + 0.214074 L-Proline + 0.000215957 Pyridoxal 5'-phosphate + 0.000215957 Riboflavin + 0.208977 L-Serine + 0.004201 Sulfate + 0.000215957 5,6,7,8-Tetrahydrofolate + 0.000215957 Thiamine diphosphate + 0.245675 L-Threonine + 0.0550478 L-Tryptophan + 0.133541 L-Tyrosine + 0.0968419 Undecaprenyl-diphospho-N-acetylmuramoyl-(N-acetylglucosamine)-L-ala-D-glu-meso-2,6-diaminopimeloyl-D-ala-D-ala + 0.139553 UTP + 0.409798 L-Valine + 0.000330231 Zinc => 52.2462 ADP + 52.2462 H+ + 52.242 Phosphate + 0.749462 Diphosphate